KBase model GCF_000800395.1: Glycine, serine and threonine metabolism
Organism: Deinococcus radiopugnans
20 reactions and 27 genes.
The model file names no subsystems; reactions are grouped by the subsystem or pathway that their identifiers have in BiGG, VMH, KEGG or MetaCyc, so a group may be only a fragment of its pathway.

1. ATP:L-aspartate 4-phosphotransferase, EC 2.7.2.4
   ATP + L-Aspartate ⇌ ADP + 4-Phospho-L-aspartate  (cytosol)
   Genes: QR90_RS07850
   KEGG R00480

2. L-Aspartate-4-semialdehyde:NADP+ oxidoreductase (phosphorylating), EC 1.2.1.11
   NADPH + H+ + 4-Phospho-L-aspartate → NADP + Phosphate + L-Aspartate4-semialdehyde  (cytosol)
   Genes: QR90_RS00280
   KEGG R02291

3. L-Homoserine:NAD+ oxidoreductase, EC 1.1.1.3
   NAD + L-Homoserine ⇌ NADH + H+ + L-Aspartate4-semialdehyde  (cytosol)
   Genes: QR90_RS16130
   KEGG R01773

4. L-Homoserine:NADP+ oxidoreductase, EC 1.1.1.3
   NADP + L-Homoserine ⇌ NADPH + H+ + L-Aspartate4-semialdehyde  (cytosol)
   Genes: QR90_RS16130
   KEGG R01775

5. ATP:(R)-glycerate 3-phosphotransferase, EC 2.7.1.31
   ATP + Glycerate ⇌ ADP + H+ + 3-Phosphoglycerate  (cytosol)
   Genes: QR90_RS15585
   KEGG R01514

6. 3-Phospho-D-glycerate:NAD+ 2-oxidoreductase, EC 1.1.1.95
   NAD + 3-Phosphoglycerate ⇌ NADH + H+ + 3-Phosphonooxypyruvate  (cytosol)
   Genes: QR90_RS11185 and QR90_RS11830 and QR90_RS00710 and QR90_RS14345 and QR90_RS08455
   KEGG R01513

7. ATP:L-homoserine O-phosphotransferase, EC 2.7.1.39
   ATP + L-Homoserine ⇌ ADP + H+ + O-Phospho-L-homoserine  (cytosol)
   Genes: QR90_RS15865
   KEGG R01771

8. O-phospho-L-homoserine phosphate-lyase (adding water;L-threonine-forming), EC 4.2.3.1, 4.2.99.2
   H2O + O-Phospho-L-homoserine → Phosphate + L-Threonine  (cytosol)
   Genes: QR90_RS01470
   KEGG R01466

9. L-threonine ammonia-lyase (2-oxobutanoate-forming), EC 4.3.1.19
   L-Threonine → NH3 + 2-Oxobutyrate  (cytosol)
   Genes: QR90_RS07685 or QR90_RS07365
   KEGG R00996

10. L-Threonine:NAD+ oxidoreductase, EC 1.1.1.103
   NAD + L-Threonine ⇌ NADH + H+ + L-2-Amino-acetoacetate  (cytosol)
   Genes: QR90_RS12320
   KEGG R01465

11. Acetyl-CoA:glycine C-acetyltransferase, EC 2.3.1.29
   Acetyl-CoA + Glycine ⇌ CoA + L-2-Amino-acetoacetate  (cytosol)
   Genes: QR90_RS16370
   KEGG R00371

12. L-threonine acetaldehyde-lyase (glycine-forming), EC 4.1.2.5
   L-Threonine ⇌ Glycine + Acetaldehyde  (cytosol)
   Genes: QR90_RS03305
   KEGG R00751

13. 5,10-Methylenetetrahydrofolate:glycine hydroxymethyltransferase, EC 2.1.2.1
   H2O + Glycine + 5-10-Methylenetetrahydrofolate ⇌ L-Serine + Tetrahydrofolate  (cytosol)
   Genes: QR90_RS09595
   KEGG R00945

14. L-serine ammonia-lyase, EC 4.2.1.13, 4.3.1.17, 4.3.1.19
   L-Serine → NH3 + Pyruvate  (cytosol)
   Genes: QR90_RS09420 and QR90_RS05765
   KEGG R00220

15. L-Serine:pyruvate aminotransferase, EC 2.6.1.51
   Pyruvate + L-Serine ⇌ L-Alanine + Hydroxypyruvate  (cytosol)
   Genes: QR90_RS07995
   KEGG R00585

16. L-serine hydro-lyase [adding 1-C-(indol-3-yl)glycerol 3-phosphate; L-tryptophan and glyceraldehyde-3-phosphate-forming], EC 4.2.1.20
   L-Serine + Indoleglycerol phosphate → H2O + L-Tryptophan + Glyceraldehyde3-phosphate  (cytosol)
   Genes: QR90_RS11700 and QR90_RS11695
   KEGG R02722

17. S-aminomethyldihydrolipoylprotein:(6S)-tetrahydrofolate aminomethyltransferase (ammonia-forming), EC 2.1.2.10
   Tetrahydrofolate + S-Aminomethyldihydrolipoylprotein → NH3 + 5-10-Methylenetetrahydrofolate + Dihydrolipolprotein  (cytosol)
   Genes: QR90_RS14930 and QR90_RS14935
   KEGG R04125

18. dihydrolipoylprotein:NAD+ oxidoreductase, EC 1.8.1.4
   NAD + Dihydrolipolprotein ⇌ NADH + H+ + Lipoylprotein  (cytosol)
   Genes: (QR90_RS14935 and QR90_RS14940) or QR90_RS14935
   KEGG R03815

19. glycine:lipoylprotein oxidoreductase (decarboxylating and acceptor-aminomethylating), EC 1.4.4.2
   Glycine + H+ + Lipoylprotein → CO2 + S-Aminomethyldihydrolipoylprotein  (cytosol)
   Genes: QR90_RS14940
   KEGG R03425

20. choline dehydrogenase, EC 1.1.1.1
   NAD + Choline ⇌ NADH + H+ + Betaine aldehyde  (cytosol)
   Genes: QR90_RS07720 and QR90_RS07610
   KEGG R08557

Genes: QR90_RS09420, QR90_RS05765, QR90_RS14935, QR90_RS14940, QR90_RS07850, QR90_RS15585, QR90_RS09595, QR90_RS16130, QR90_RS00280, QR90_RS07685, QR90_RS07365, QR90_RS07995, QR90_RS15865, QR90_RS01470, QR90_RS11185, QR90_RS11830, QR90_RS00710, QR90_RS14345, QR90_RS08455, QR90_RS14930, QR90_RS12320, QR90_RS03305, QR90_RS07720, QR90_RS07610, QR90_RS11700, QR90_RS11695, QR90_RS16370